GCA_025147325.1 (dienerlab/2026_strain_course): 4-hydroxy-2(1H)-quinolone biosynthesis
Organism: an organism or community that the file does not name
4 reactions and 2 genes.

reaction | equation | compartment | EC | gene rule | PMID
rxn00726_c0: chorismate pyruvate-lyase (amino-accepting; anthranilate-forming) | NH3 + Chorismate => Pyruvate + H+ + H2O + Anthranilate | cytosol | 4.1.3.27 | CP102262_1_2159 | -
rxn00723_c0: Anthranilate:CoA ligase (AMP-forming) | ATP + CoA + Anthranilate => AMP + PPi + Anthranilyl-CoA | cytosol | 6.2.1.32 | CP102262_1_987 | -
rxn00727_c0: Chorismate pyruvate-lyase (amino-accepting) | L-Glutamine + Chorismate => Pyruvate + H+ + L-Glutamate + Anthranilate | cytosol | 4.1.3.27 | CP102262_1_2159 | -
rxn05125_c0: N-Methylanthranilate:CoA ligase (AMP-forming) | ATP + CoA + N-Methylanthranilate => AMP + PPi + N-Methylanthraniloyl-CoA | cytosol | 6.2.1.32 | CP102262_1_987 | -

Genes: CP102262_1_987, CP102262_1_2159